Vitamin A metabolism in Escherichia coli KTE109
Subsystem of AGORA2 Escherichia coli KTE109, a genome-scale metabolic model of Escherichia coli KTE109, version 2.01. It holds 4 reactions and 13 genes.

reaction | equation | compartment | EC | gene rule | PMID
Retinol Dehydrogenase (All-Trans) | NAD+ + All-trans-Retinol <-> H+ + NADH + All-trans-Retinal | cytosol | 1.1.1.1, 1.1.1.105 | WP_000234748.1 or WP_000737366.1 or WIA_RS04155 or WIA_RS15490 or WIA_RS14640 or WIA_RS18175 or WP_001314371.1 or WIA_RS00545 or WIA_RS19640 | -
Retinol Isomerase (11-Cis) | All-trans-Retinol <-> 11-cis-retinol | cytosol | 5.2.1.7 | WP_001216325.1 | -
Long-Chain-Alcohol O-Fatty-Acyltransferase | Palmitoyl-CoA (n-C16:0CoA) + 11-cis-retinol <-> 11-Cis-Retinyl-Palmitate + CoA | cytosol | 2.3.1.75, 2.3.1.76, 2.3.1.135 | WP_000584520.1 or WP_000086709.1 or WIA_RS10365 | -
Acyl-CoA:retinol O-acyltransferase | Acyl coenzyme A + All-trans-Retinol <-> Retinyl Ester + CoA + H+ | cytosol | - | WP_000086709.1 or WP_000584520.1 or WIA_RS10365 | -